E. coli iJR904 (bioasp/meneco-pp): Citric Acid Cycle
Organism: an organism or community that the file does not name
11 reactions.
The model file names no subsystems; reactions are grouped by the subsystem or pathway that their identifiers have in BiGG, VMH, KEGG or MetaCyc, so a group may be only a fragment of its pathway.

reaction | equation | compartment | EC | gene rule | PMID
Fumarate reductase | 2-Demethylmenaquinol 8 + Fumarate → Succinate + 2-Demethylmenaquinone 8 | cytosol | 1.3.99.1 | - | -
Succinyl-CoA synthetase (ADP-forming) | ATP C10H12N5O13P3 + CoA + Succinate ⇌ ADP C10H12N5O10P2 + Succinyl-CoA + Phosphate | cytosol | 6.2.1.5 | - | -
Fumarase | Fumarate + H2O ⇌ mal-L | cytosol | 4.2.1.2 | - | -
Malate dehydrogenase | mal-L + NAD+ ⇌ H+ + Oxaloacetate + NADH | cytosol | 1.1.1.299, 1.1.1.37 | - | -
Citrate synthase | Acetyl-CoA + H2O + Oxaloacetate → H+ + Citrate + CoA | cytosol | 2.3.3.1, 2.3.3.16, 2.3.3.3 | - | -
Aconitate hydratase | Citrate ⇌ Isocitrate | cytosol | 4.2.1.3 | - | -
Isocitrate dehydrogenase (NADP) | Isocitrate + NADP+ ⇌ CO2 + 2-Oxoglutarate + NADPH | cytosol | 1.1.1.42 | - | -
Citrate lyase | Citrate → Acetate + Oxaloacetate | cytosol | 4.1.3.6 | - | -
Malate dehydrogenase (ubiquinone 8 as acceptor) | mal-L + Ubiquinone-8 → Ubiquinol-8 + Oxaloacetate | cytosol | - | - | -
Malate dehydrogenase (menaquinone 8 as acceptor) | mal-L + Menaquinone 8 → Menaquinol 8 + Oxaloacetate | cytosol | - | - | -
Fumarate reductase | Fumarate + Menaquinol 8 → Succinate + Menaquinone 8 | cytosol | - | - | -